Vancomycin resistance - Wolbachia endosymbiont of Culex quinquefasciatus Pel
KEGG pathway wpi01502
Organism: Wolbachia endosymbiont of Culex quinquefasciatus Pel (Prokaryotes > Bacteria > Alphaproteobacteria > Wolbachia)
Projected from a reference pathway through KEGG orthologs, so not all of it need apply to this organism.
Class: Human Diseases > Drug resistance: antimicrobial

Genes
  WP0403: D-alanine--D-alanine ligase [K01921; EC 6.3.2.4]
  murF (WP0848): UDP-N-acetylmuramoylalanyl-D-glutamyl-2,6-diaminopimelate--D-alanyl-D-alanyl ligase [K01929; EC 6.3.2.10]
  mraY (WP0869): phospho-N-acetylmuramoyl-pentapeptide-transferase [K01000; EC 2.7.8.13]
  murG (WP0898): UDP-N-acetylglucosamine--N-acetylmuramyl-(pentapeptide) pyrophosphoryl-undecaprenol N-acetylglucosamine transferase [K02563; EC 2.4.1.227]
